One subsystem of Lactobacillus casei 32G (Tjmoutinho/Lactobacillus), a genome-scale metabolic model of Lacticaseibacillus casei 32G: 6 reactions and 1 gene.
The model file names no subsystems; reactions are grouped by the subsystem or pathway that their identifiers have in BiGG, VMH, KEGG or MetaCyc, so a group may be only a fragment of its pathway.

- Acetyl-CoA + Hexanoyl-CoA ⇌ CoA + 3-Oxooctanoyl-CoA in the cytosol. Hexanoyl-CoA:acetyl-CoA C-acyltransferase (EC 2.3.1.16), encoded by 1051652_._3_._peg_._2296.
- Acetyl-CoA + Octanoyl-CoA ⇌ CoA + 3-Oxodecanoyl-CoA in the cytosol. Octanoyl-CoA:acetyl-CoA C-acyltransferase (EC 2.3.1.16), encoded by 1051652_._3_._peg_._2296.
- Acetyl-CoA + Myristoyl-CoA ⇌ CoA + 3-Oxopalmitoyl-CoA in the cytosol. myristoyl-CoA:acetylCoA C-myristoyltransferase (EC 2.3.1.155, 2.3.1.16), encoded by 1051652_._3_._peg_._2296.
- Acetyl-CoA + Decanoyl-CoA ⇌ CoA + 3-Oxododecanoyl-CoA in the cytosol. Decanoyl-CoA:acetyl-CoA C-acyltransferase (EC 2.3.1.16), encoded by 1051652_._3_._peg_._2296.
- Acetyl-CoA + Butyryl-CoA ⇌ CoA + 3-Oxohexanoyl-CoA in the cytosol. butanoyl-CoA:acetyl-CoA C-butanoyltransferase (EC 2.3.1.16, 2.3.1.9), encoded by 1051652_._3_._peg_._2296 or 1051652_._3_._peg_._2296.
- Acetyl-CoA + Lauroyl-CoA ⇌ CoA + 3-Oxotetradecanoyl-CoA in the cytosol. Lauroyl-CoA:acetyl-CoA C-acyltransferase (EC 2.3.1.16), encoded by 1051652_._3_._peg_._2296.

Subsystem: Fatty acid elongation